One subsystem of BC03_78 (blhansen/GEM_method_review), a genome-scale metabolic model of an organism or community that the file does not name: 3 reactions and 3 genes.
The model file names no subsystems; reactions are grouped by the subsystem or pathway that their identifiers have in BiGG, VMH, KEGG or MetaCyc, so a group may be only a fragment of its pathway.

1. isopentenyl-diphosphate D-isomerase, EC 5.3.3.2
   isopentenyl diphosphate(3-) <-> prenyl diphosphate(3-)  (cytoplasm)
   Genes: HGNC:23487 or HGNC:5387

2. dimethylallyltranstransferase, EC 2.5.1.1
   prenyl diphosphate(3-) + isopentenyl diphosphate(3-) -> geranyl diphosphate(3-) + diphosphate(3-)  (cytoplasm)
   Genes: HGNC:4249

3. geranyltranstransferase, EC 2.5.1.10
   geranyl diphosphate(3-) + isopentenyl diphosphate(3-) -> 2-trans,6-trans-farnesyl diphosphate(3-) + diphosphate(3-)  (cytoplasm)
   Genes: HGNC:4249

Genes: HGNC:4249, HGNC:23487, HGNC:5387

Subsystem: Cofactor and Prosthetic Group Biosynthesis